Transport in Eubacterium plexicaudatum ASF492
Subsystem of EMBL GEMs Eubacterium plexicaudatum ASF492, a genome-scale metabolic model of Eubacterium plexicaudatum ASF492. It holds 57 reactions and 53 genes.
The model file names no subsystems; reactions are grouped by the subsystem or pathway that their identifiers have in BiGG, VMH, KEGG or MetaCyc, so a group may be only a fragment of its pathway.

reaction | equation | compartment | EC | gene rule | PMID
2  hydroxymethyl phenol transport inout via proton symport | H+ [extracellular space] + 2 Hydroxymethyl phenol [extracellular space] ⇌ H+ [cytosol] + 2 Hydroxymethyl phenol [cytosol] | several | - | - | -
2 Phosphoglycolate transport inout via proton symport | H+ [extracellular space] + 2-Phosphoglycolate [extracellular space] ⇌ 2-Phosphoglycolate [cytosol] + H+ [cytosol] | several | - | - | -
4 aminobenzoate extracellular to cytosol | 4-Aminobenzoate [extracellular space] ⇌ 4-Aminobenzoate [cytosol] | several | - | - | -
N-Acetyl-D-glucosamine transport via PEP:Pyr PTS | Phosphoenolpyruvate [cytosol] + N-Acetyl-D-glucosamine [extracellular space] → N-Acetyl-D-glucosamine 6-phosphate [cytosol] + Pyruvate [cytosol] | several | - | WP_004065917.1 | -
L-arabinose transport via ABC system | ATP [cytosol] + H2O [cytosol] + L-Arabinose [extracellular space] → ADP [cytosol] + L-Arabinose [cytosol] + H+ [cytosol] + Phosphate [cytosol] | several | 3.6.3.17 | WP_004061803.1 | -
L-arabinose transport via proton symport | L-Arabinose [extracellular space] + H+ [extracellular space] ⇌ L-Arabinose [cytosol] + H+ [cytosol] | several | - | WP_004052354.1 | -
Arbutin transport via PEPPyr PTS | Phosphoenolpyruvate [cytosol] + Arbutin [extracellular space] → Arbutin 6-phosphate [cytosol] + Pyruvate [cytosol] | several | - | - | -
Calcium efflux  via ABC system | ATP [cytosol] + Calcium [cytosol] + H2O [cytosol] → ADP [cytosol] + H+ [cytosol] + Phosphate [cytosol] + Calcium [extracellular space] | several | 3.6.3, 3.6.3.8 | WP_004061771.1 | -
Cadmium transport out via ABC system | ATP [cytosol] + Cadmium [cytosol] + H2O [cytosol] → ADP [cytosol] + H+ [cytosol] + Phosphate [cytosol] + Cadmium [extracellular space] | several | 3.6.3.46 | WP_004064157.1 | -
Cellobiose transport via PEP:Pyr PTS | Phosphoenolpyruvate [cytosol] + Cellobiose [extracellular space] → Pyruvate [periplasm] + 6pgg c [cytosol] | several | - | - | -
Citrulline reversible transport via proton symport | H+ [extracellular space] + L-Citrulline [extracellular space] ⇌ L-Citrulline [cytosol] + H+ [cytosol] | several | - | - | -
Cytosine transport in via proton symport | Cytosine [extracellular space] + H+ [extracellular space] → Cytosine [cytosol] + H+ [cytosol] | several | - | - | -
Copper export via ATPase | ATP [cytosol] + Cu2+ [cytosol] + H2O [cytosol] → ADP [cytosol] + H+ [cytosol] + Phosphate [cytosol] + Cu2+ [extracellular space] | several | 3.6.3.4 | WP_004064923.1 | -
Dodecanoate transport via proton symport | Dodecanoate (n-C12:0) [periplasm] + H+ [periplasm] → Dodecanoate (n-C12:0) [cytosol] + H+ [cytosol] | several | - | - | -
Dextrin transport in via proton symport | H+ [extracellular space] + Dextrin [extracellular space] → H+ [cytosol] + Dextrin [cytosol] | several | - | - | -
Dipeptide transport via ABC system  cgly | ATP [cytosol] + H2O [cytosol] + Cys-Gly [extracellular space] → ADP [cytosol] + Cys-Gly [cytosol] + H+ [cytosol] + Phosphate [cytosol] | several | - | - | -
DTMP transport inout via proton symport | DTMP [extracellular space] + H+ [extracellular space] ⇌ DTMP [cytosol] + H+ [cytosol] | several | - | - | -
Fructose 6 phosphate transport via phosphate antiport | 2 Phosphate [cytosol] + D-Fructose 6-phosphate [extracellular space] → D-Fructose 6-phosphate [cytosol] + 2 Phosphate [extracellular space] | several | - | - | -
Iron (II) transport via ABC system | ATP [cytosol] + H2O [cytosol] + Fe2+ [extracellular space] → ADP [cytosol] + Fe2+ [cytosol] + H+ [cytosol] + Phosphate [cytosol] | several | - | WP_004053038.1 or WP_004054451.1 or WP_004065506.1 or (WP_004063506.1 and WP_004065618.1) or (WP_004064145.1 and WP_004064148.1) | -
Iron (III) transport via ABC system | ATP [cytosol] + H2O [cytosol] + Fe3+ [extracellular space] → ADP [cytosol] + Fe3+ [cytosol] + H+ [cytosol] + Phosphate [cytosol] | several | 3.6.3.30 | WP_004063506.1 and WP_004065618.1 | -
Folate transport via proton simport | H+ [extracellular space] + Folate [extracellular space] ⇌ H+ [cytosol] + Folate [cytosol] | several | - | - | -
Formate transport in via proton symport | Formate [extracellular space] + H+ [extracellular space] → Formate [cytosol] + H+ [cytosol] | several | - | WP_004059227.1 | -
D-galactose transport via ABC system | ATP [cytosol] + H2O [cytosol] + D-Galactose [extracellular space] → ADP [cytosol] + D-Galactose [cytosol] + H+ [cytosol] + Phosphate [cytosol] | several | 3.6.3.17 | WP_004063716.1 or (WP_004058902.1 and WP_004058903.1 and WP_004058911.1) | -
Galactitol transport via PEP:Pyr PTS | Phosphoenolpyruvate [cytosol] + Galactitol [extracellular space] → Galactitol 1-phosphate [cytosol] + Pyruvate [cytosol] | several | - | - | -
D-gluconate transport via proton symport, reversible | D-Gluconate [extracellular space] + H+ [extracellular space] ⇌ D-Gluconate [cytosol] + H+ [cytosol] | several | - | WP_004053446.1 | -
D-glucose transport via PEP:Pyr PTS | Phosphoenolpyruvate [cytosol] + D-Glucose [extracellular space] → D-Glucose 6-phosphate [cytosol] + Pyruvate [cytosol] | several | - | WP_004053166.1 and WP_004063810.1 | -
L-glutamate transport via ABC system | ATP [cytosol] + H2O [cytosol] + L-Glutamate [extracellular space] → ADP [cytosol] + L-Glutamate [cytosol] + H+ [cytosol] + Phosphate [cytosol] | several | 3.6.3.21 | WP_004061136.1 and WP_004061138.1 | -
L glutamate transport via proton symport  reversible | L-Glutamate [extracellular space] + H+ [extracellular space] ⇌ L-Glutamate [cytosol] + H+ [cytosol] | several | - | WP_004064211.1 | -
Glucan transport via ATP transporter | ATP [cytosol] + H2O [cytosol] + Beta-1,3/1,4-glucan (Barley, n=6, Glc beta1->3,4 Glc) [extracellular space] → ADP [cytosol] + H+ [cytosol] + Phosphate [cytosol] + Beta-1,3/1,4-glucan (Barley, n=6, Glc beta1->3,4 Glc) [cytosol] | several | - | - | -
Glucan transport via ATP transporter | ATP [cytosol] + H2O [cytosol] + Beta-1,3/1,4-glucan (Barley, n=4, Glc beta1->3,4 Glc) [extracellular space] → ADP [cytosol] + H+ [cytosol] + Phosphate [cytosol] + Beta-1,3/1,4-glucan (Barley, n=4, Glc beta1->3,4 Glc) [cytosol] | several | - | - | -
Na+/glutamate symport | L-Glutamate [extracellular space] + Sodium [extracellular space] → L-Glutamate [cytosol] + Sodium [cytosol] | several | - | WP_004064211.1 | -
Hexadecanoate transport via proton symport | H+ [periplasm] + Hexadecanoate (n-C16:0) [periplasm] → H+ [cytosol] + Hexadecanoate (n-C16:0) [cytosol] | several | - | WP_004059398.1 | -
Hydroquinone transport inout via proton symport | H+ [extracellular space] + Hydroquinone [extracellular space] ⇌ H+ [cytosol] + Hydroquinone [cytosol] | several | - | - | -
Indoleacetaldehyde transport  extracellular | Indole 3 acetaldehyde [cytosol] ⇌ Indole 3 acetaldehyde [extracellular space] | several | - | - | -
Potassium transport via uniport (facilitated diffusion) | Potassium [extracellular space] → Potassium [cytosol] | several | - | WP_004066085.1 | -
Laminoribiose transport via ABC-transporter | ATP [cytosol] + H2O [cytosol] + Laminaribiose [extracellular space] → ADP [cytosol] + H+ [cytosol] + Phosphate [cytosol] + Laminaribiose [cytosol] | several | - | - | -
Malate HNa lactate antiporter | L-Lactate [cytosol] + Sodium [cytosol] + 2 H+ [extracellular space] + L-Malate [extracellular space] → 2 H+ [cytosol] + L-Malate [cytosol] + L-Lactate [extracellular space] + Sodium [extracellular space] | several | - | WP_004061412.1 | -
Maltose transport via ABC system | ATP [cytosol] + H2O [cytosol] + Maltose [extracellular space] → ADP [cytosol] + H+ [cytosol] + Maltose [cytosol] + Phosphate [cytosol] | several | 3.6.3.19 | (WP_004053160.1 and WP_004053703.1 and WP_004063780.1) or (WP_004063846.1 and WP_004063847.1 and WP_004066490.1) | -
MALTHPabc | ATP [cytosol] + H2O [cytosol] + Maltoheptaose [extracellular space] → ADP [cytosol] + H+ [cytosol] + Maltoheptaose [cytosol] + Phosphate [cytosol] | several | - | - | -
Mannotetraose transport via ABC transporter | ATP [cytosol] + H2O [cytosol] + Mannotetraose [extracellular space] → ADP [cytosol] + H+ [cytosol] + Phosphate [cytosol] + Mannotetraose [cytosol] | several | - | - | -
Magnesium transport in/out via permease (no H+) | Magnesium [extracellular space] → Magnesium [cytosol] | several | - | WP_004063767.1 or WP_004064402.1 | -
Nickel transport via ABC system | ATP [cytosol] + H2O [cytosol] + Nickel [extracellular space] → ADP [cytosol] + H+ [cytosol] + Nickel [cytosol] + Phosphate [cytosol] | several | 3.6.3.24 | - | -
Nitrite transport in via proton symport, reversible | H+ [extracellular space] + Nitrite [extracellular space] ⇌ H+ [cytosol] + Nitrite [cytosol] | several | - | - | -
O-antigen unit (O5) translocase | H+ [periplasm] + Undecaprenyl diphosphate galactose-rhamnose-mannose-abequose-acetyl [cytosol] → H+ [cytosol] + Undecaprenyl diphosphate galactose-rhamnose-mannose-abequose-acetyl [periplasm] | several | - | - | -
O-antigen unit (O5) translocase | Undecaprenyl diphosphate galactose-rhamnose-mannose-abequose-acetyl [periplasm] → Undecaprenyl diphosphate galactose-rhamnose-mannose-abequose-acetyl [extracellular space] | several | - | - | -
Phosphate transport via ABC system | ATP [cytosol] + H2O [cytosol] + Phosphate [extracellular space] → ADP [cytosol] + H+ [cytosol] + 2 Phosphate [cytosol] | several | 3.6.3.27 | WP_004057100.1 or (WP_004057100.1 and WP_004057102.1 and WP_004057104.1 and WP_004060642.1) | -
Phosphate transport in/out via three Na+ symporter | 3 Sodium [extracellular space] + Phosphate [extracellular space] → 3 Sodium [cytosol] + Phosphate [cytosol] | several | - | WP_004059082.1 | -
Raffinose transport in via proton symport | H+ [extracellular space] + Raffinose [extracellular space] → H+ [cytosol] + Raffinose [cytosol] | several | - | - | -
D-ribose transport via ABC system | ATP [cytosol] + H2O [cytosol] + D-Ribose [extracellular space] → ADP [cytosol] + H+ [cytosol] + Phosphate [cytosol] + D-Ribose [cytosol] | several | 3.6.3.17 | WP_004053838.1 and WP_004053839.1 and WP_004053841.1 and WP_040468604.1 | -
Ferredoxin:NAD oxidoreductase ( 2 protons traslocation) | 3 H+ [cytosol] + Nicotinamide adenine dinucleotide [cytosol] + Ferredoxin (reduced form 4:2) [cytosol] → Nicotinamide adenine dinucleotide - reduced [cytosol] + 2 H+ [extracellular space] + Ferredoxin (oxidized form 4:2) [cytosol] | several | - | WP_004052700.1 and WP_004052702.1 and WP_004052703.1 and WP_004052705.1 and WP_004052707.1 and WP_004052709.1 | -
Sulfur diffusion | Sulfur [extracellular space] ⇌ Sulfur [cytosol] | several | - | none (spontaneous) | -
Tetradecanoate transport via proton symport | H+ [periplasm] + Tetradecanoate (n-C14:0) [periplasm] → H+ [cytosol] + Tetradecanoate (n-C14:0) [cytosol] | several | - | - | -
Trithionate transport | Trithionate [extracellular space] → Trithionate [periplasm] | several | - | - | -
Xylotriose ABC transport | ATP [cytosol] + H2O [cytosol] + Xylotriose [extracellular space] → ADP [cytosol] + H+ [cytosol] + Phosphate [cytosol] + Xylotriose [cytosol] | several | - | - | -
Xylobiose ABC transport | ATP [cytosol] + H2O [cytosol] + Xylobiose [extracellular space] → ADP [cytosol] + H+ [cytosol] + Phosphate [cytosol] + Xylobiose [cytosol] | several | - | - | -
Cobalt transport via ABC system | ATP [cytosol] + H2O [cytosol] + Co2+ [extracellular space] → ADP [cytosol] + Co2+ [cytosol] + H+ [cytosol] + Phosphate [cytosol] | several | - | WP_004054673.1 and WP_004054676.1 and WP_004054677.1 | -
Cobalt (Co+2) transport via diffusion (extracellular to cytoplasm) | Co2+ [cytosol] ⇌ Co2+ [extracellular space] | several | - | WP_004064402.1 | -